4 hydroxyphenylacetate catabolism in Wolbachia endosymbiont of Cimex lectularius wCle
Subsystem of EMBL GEMs Wolbachia endosymbiont of Cimex lectularius wCle, a genome-scale metabolic model of Wolbachia endosymbiont of Cimex lectularius wCle. It holds 6 reactions and 2 genes.
The model file names no subsystems; reactions are grouped by the subsystem or pathway that their identifiers have in BiGG, VMH, KEGG or MetaCyc, so a group may be only a fragment of its pathway.

1. 4 hydroxyphenylacetate 3 monooxygenase FADH2, EC 1.14.14.9
   FADH2 + O2 + 4-Hydroxyphenylacetate -> FAD + H2O + 3-4-Dihydroxyphenylacetate  (cytosol)
   Genes: WP_041045285.1

2. 3 4 dihydroxyphenylacetate 2 3 dioxygenase, EC 1.13.11.15
   O2 + 3-4-Dihydroxyphenylacetate -> H+ + 2-Hydroxy-5-carboxymethylmuconate-Semialdehyde  (cytosol)
   Genes: WP_041046710.1

3. 4 hydroxyphenylacetate 3 monooxygenase nadh, EC 1.14.14.9
   H+ + NADH + O2 + 4-Hydroxyphenylacetate -> H2O + NAD+ + 3-4-Dihydroxyphenylacetate  (cytosol)
   Genes: WP_041045285.1

4. 5 carboxy 2 oxohept 3 enedioate decarboxylation
   H+ + 5-Carboxy-2-oxohept-3-enedioate -> CO2 + 2-Hydroxyhepta-2-4-dienedioate  (cytosol)

5. 2hh24dd hydratase
   H2O + 2-Hydroxyhepta-2-4-dienedioate -> 4-Hydroxy-2-ketopimelate  (cytosol)

6. 4h2kpi Lyase, EC 4.1.2.52
   4-Hydroxy-2-ketopimelate -> Pyruvate + Succinic semialdehyde  (cytosol)